iPfu, Genome-scale metabolic model of Pyrococcus furiosus Strain DSM 3638 (zhanglab/GEM-iPfu): genome-scale metabolic model of an organism or community that the file does not name
File b971180d_YM_GAPN_CODH_closed.sbml in the GitHub repository zhanglab/GEM-iPfu.

The model has 753 reactions, 778 metabolites and 577 genes. Metabolites by compartment: cytosol 650, extracellular space 128.

Subsystems (reactions, genes):
- Reactions with no subsystem: 115, 88
- Exchange and demand reactions: 78, 0
- "Transport": 77, 132
- "Nucleotide metabolism": 52, 33
- "Branch-chain amino acids metabolism, Valine, leucine and isoleucine metabolism": 24, 18
- "Central Metabolism": 23, 19
- "Lipid metabolism": 22, 17
- "Vitamins Cofactor Biosynthesis": 21, 17
- "Aromatic amino acid biosynthesis, Phenylalanine, tyrosine and tryptophan biosynthesis": 17, 17
- "Cysteine and methionine metabolism": 15, 16
- "Central carbon metabolism, Glycolysis or Gluconeogenesis": 15, 14
- "Aromatic amino acids metabolism, Tyrosine, Tryptophan and Phenylalanine Metabolism": 15, 14
- "Folate biosynthesis": 11, 5
- "Polyamine biosynthesis": 10, 5
- "Lysine biosynthesis": 10, 15
- "Histidine metabolism": 10, 9
- "Starch and sucrose metabolism": 9, 3
- "Alanine and Aspartate Metabolism": 9, 10
- "Biosynthesis of compatible solute": 9, 8
- "Biomass": 8, 0
- "Central carbon metabolism, Pentose bisphosphate pathway": 8, 6
- "Nicotinate and Nicotinamide Metabolism": 7, 6
- "Arginine biosynthesis": 6, 7
- "Arginine and proline metabolism": 6, 6
- "Amino sugar and nucleotide sugar metabolism": 6, 6
- "Vitamin and cofactor biosynthesis, Thiamine metabolism": 6, 2
- "Coenzyme A Biosynthesis": 5, 4
- "Nucleotide metabolism, Purine metabolism": 5, 3
- "Glutamate metabolism": 5, 4
- "Glycine and Serine Metabolism": 5, 5
- "Central carbon metabolism, Pentose phosphate pathway": 5, 3
- "Glycan degradation, Chitin degradation I (archaea)": 5, 3
- "Cyanoamino acid metabolism": 5, 1
- "Glycine, serine and threonine metabolism": 4, 4
- "Cysteine Metabolism": 4, 3
- "Antioxidation": 4, 3
- "Thiamine metabolism": 4, 3
- "Histidine Metabolism": 4, 4
- "Energy metabolism": 4, 37
- "Threonine and Lysine Metabolism": 3, 4
- "Branch-chain amino acids metabolism, Valine, leucine and isoleucine biosynthesis": 3, 5
- "Nicotinate and nicotinamide metabolism": 3, 1
- "Arginine and Proline Metabolism": 3, 3
- "Riboflavin metabolism": 3, 1
- "Other": 3, 3
- "Chloroalkane and chloroalkene degradation": 3, 3
- "transport": 2, 7
- "Central carbon metabolism, Citrate cycle, Pyruvate metabolism": 2, 8
- "Central carbon metabolism, Glycolysis or Gluconeogenesis, amino acid degradation": 2, 5
- "Alanine, aspartate and glutamate metabolism": 2, 2
- "Alanine, aspartate and glutamate metabolism, CoA biosynthesis": 2, 1
- "Glycine and Theronine metaboism": 2, 2
- "Central carbon metabolism, Citrate cycle, amino acid degradation": 2, 3
- "Pyrimidine metabolism": 2, 2
- "Central carbon metabolism, Citrate cycle": 2, 3
- "Galactose metabolism, Amino sugar and nucleotide sugar metabolism": 2, 2
- "Glycan biosynthesis": 2, 2
- "Arginine biosynthesis, Alanine, aspartate and glutamate metabolism": 2, 2
- "Pantothenate and CoA biosynthesis": 2, 1
- "One carbon pool by folate": 2, 0
- "Central carbon metabolism, Citrate cycle, Glyoxylate and dicarboxylate metabolism, Carbon fixation pathways in prokaryotes": 2, 1
- "Styrene degradation": 2, 1
- "Methionine Metabolism": 2, 4
- "Ubiquinone and other terpenoid-quinone biosynthesis": 2, 1
- "Naphthalene degradation": 2, 2
- "DMSO reduction": 1, 0
- "Nitrogen metabolism": 1, 1
- "Glutamine Metabolism, Nicotinate and Nicotinamide Metabolism": 1, 1
- "Cysteine and Serine metabolism": 1, 1
- "Branch-chain amino acids metabolism, Valine, leucine and isoleucine metabolism, Butanoate metabolism, C5-Branched dibasic acid metabolism": 1, 1
- "Glutamine Metabolism": 1, 1
- "Purine metabolism": 1, 0
- "Pyruvate metabolism": 1, 1
- "Central carbon metabolism, Citrate cycle, Glyoxylate and dicarboxylate metabolism": 1, 1
- "Glyoxylate and dicarboxylate metabolism, Methane metabolism": 1, 1
- "Monobactam biosynthesis, Sulfur metabolism": 1, 2
- "Pyrimidine metabolism, Alanine, aspartate and glutamate metabolism": 1, 2
- "Glycine, serine and threonine metabolism, Methane metabolism, Carbon metabolism": 1, 1
- "Glyoxylate and dicarboxylate metabolism": 1, 1
- "Alanine, aspartate and glutamate metabolism, Amino sugar and nucleotide sugar metabolism": 1, 2
- "sulfur metabolism": 1, 0
- "Cysteine and methionine metabolism, One carbon pool by folate": 1, 1
- "Central carbon metabolism, Pentose phosphate pathway, Nucleotide metabolism, Purine metabolism": 1, 1
- "Central carbon metabolism, Glycolysis or Gluconeogenesis, Pentose phosphate pathway": 1, 1
- "Branch-chain amino acids metabolism, Valine, leucine and isoleucine metabolism, Pyruvate metabolism": 1, 3
- "Valine, leucine and isoleucine biosynthesis": 1, 0
- "Aromatic amino acid biosynthesis, Phenylalanine, tyrosine and tryptophan biosynthesis, Novobiocin biosynthesis": 1, 2
- "Nucleotide metabolism, DMSO reduction": 1, 1
- "Lysine degradation": 1, 0
- "Butanoate metabolism": 1, 2
- "Coenzyme A Biosynthesis, Pantothenate and CoA biosynthesis": 1, 1
- "Tryptophan metabolism": 1, 1
- "Amino Acid Metabolism": 1, 1
- "Tyrosine metabolism": 1, 2
- "Selenocompound metabolism": 1, 2
- ["Ubiquinone and other terpenoid-quinone biosynthesis", "Biosynthesis of secondary metabolites"]: 1, 1
- "Valine, leucine and isoleucine degradation": 1, 1
- "Aminobenzoate degradation": 1, 1
- "Sulfur metabolism": 1, 1
- "Nucleotide metabolism, Purine Metabolism": 1, 1
- "Methane metabolism": 1, 1
- "Vitamin and cofactor biosynthesis, Riboflavin metabolism": 1, 0
- "Monobactam biosynthesis, Lysine biosynthesis": 1, 1
- "Lipoic acid metabolism": 1, 1
- "Arginine Metabolism": 1, 0
- "Acetoin production": 1, 0
- "Cysteine and Cysteine and methionine metabolism": 1, 1
- "Lipid Cell Wall Metabolism": 1, 0
- "Energy Metabolism": 1, 2
- "Central carbon metabolism, Pentose phoshate pathway": 1, 0
- "Polyamine biosynthesis, Methionine metabolism": 1, 0